One subsystem of bsubtilis (hollowjellyfish0405/GEM-Analysis-gapseq-AlphaGEM-Zebrafish), a genome-scale metabolic model of an organism or community that the file does not name: 9 reactions and 21 genes.

1. Octanoyl-[acyl-carrier protein]:malonyl-[acyl-carrier-protein] C-acyltransferase (decarboxylating), EC 2.3.1.180
   H+ + Octanoyl-ACP + Malonyl-acyl-carrierprotein- => CO2 + 3-oxodecanoyl-acp + ACP  (cytosol)
   Genes: sp_O07610_O07610 or sp_O31826_O31826 or sp_P23971_P23971 or sp_P94547_P94547 or sp_P96575_P96575 or sp_O07600_O07600 or sp_O34340_O34340 or sp_O34746_O34746

2. acetyl-CoA:[acyl-carrier-protein] S-acetyltransferase, EC 2.3.1.38
   Acetyl-CoA + ACP <=> CoA + Acetyl-ACP  (cytosol)
   Genes: ((sp_O07610_O07610 or sp_O31826_O31826 or sp_P23971_P23971 or sp_P94547_P94547 or sp_P96575_P96575) and (sp_O31782_O31782 or sp_O31827_O31827 or sp_P40806_P40806 or sp_Q08787_Q08787) and (sp_P27206_P27206 or sp_P39845_P39845 or sp_P39846_P39846 or sp_P39847_P39847 or sp_P45745_P45745 or sp_P94459_P94459 or sp_Q04747_Q04747)) or sp_O07600_O07600 or sp_O34746_O34746

3. Acyl-[acyl-carrier-protein]:malonyl-[acyl-carrier-protein] C-acyltransferase (decarboxylating), EC 2.3.1.180
   H+ + Malonyl-acyl-carrierprotein- + Acetyl-ACP => CO2 + Acetoacetyl-ACP + ACP  (cytosol)
   Genes: sp_O07610_O07610 or sp_O31826_O31826 or sp_P23971_P23971 or sp_P94547_P94547 or sp_P96575_P96575 or sp_O07600_O07600 or sp_O34340_O34340 or sp_O34746_O34746

4. Malonyl-CoA:[acyl-carrier-protein] S-malonyltransferase, EC 2.3.1.39
   Malonyl-CoA + ACP => CoA + Malonyl-acyl-carrierprotein-  (cytosol)
   Genes: sp_O07610_O07610 or sp_O31826_O31826 or sp_P23971_P23971 or sp_P94547_P94547 or sp_P96575_P96575 or sp_O34787_O34787 or sp_O34825_O34825

5. Tetradecanoyl-[acyl-carrier protein]:malonyl-[acyl-carrier-protein] C-acyltransferase (decarboxylating), EC 2.3.1.180
   H+ + Myristoyl-ACP + Malonyl-acyl-carrierprotein- => CO2 + 3-oxohexadecanoyl-acp + ACP  (cytosol)
   Genes: sp_O07610_O07610 or sp_O31826_O31826 or sp_P23971_P23971 or sp_P94547_P94547 or sp_P96575_P96575 or sp_O07600_O07600 or sp_O34340_O34340 or sp_O34746_O34746

6. dodecanoyl-[acyl-carrier-protein]:malonyl-[acyl-carrier-protein] C-acyltransferase (decarboxylating), EC 2.3.1.180
   H+ + Dodecanoyl-ACP + Malonyl-acyl-carrierprotein- => CO2 + 3-oxotetradecanoyl-acp + ACP  (cytosol)
   Genes: sp_O07610_O07610 or sp_O31826_O31826 or sp_P23971_P23971 or sp_P94547_P94547 or sp_P96575_P96575 or sp_O07600_O07600 or sp_O34340_O34340 or sp_O34746_O34746

7. butyryl-[acyl-carrier protein]:malonyl-[acyl-carrier-protein] C-acyltransferase (decarboxylating), EC 2.3.1.180
   H+ + Butyryl-ACP + Malonyl-acyl-carrierprotein- => CO2 + 3-Oxohexanoyl-[acp] + ACP  (cytosol)
   Genes: sp_O07610_O07610 or sp_O31826_O31826 or sp_P23971_P23971 or sp_P94547_P94547 or sp_P96575_P96575 or sp_O07600_O07600 or sp_O34340_O34340 or sp_O34746_O34746

8. Decanoyl-[acyl-carrier protein]:malonyl-[acyl-carrier-protein] C-acyltransferase (decarboxylating), EC 2.3.1.180
   H+ + Decanoyl-ACP + Malonyl-acyl-carrierprotein- => CO2 + 3-oxododecanoyl-acp + ACP  (cytosol)
   Genes: sp_O07610_O07610 or sp_O31826_O31826 or sp_P23971_P23971 or sp_P94547_P94547 or sp_P96575_P96575 or sp_O07600_O07600 or sp_O34340_O34340 or sp_O34746_O34746

9. hexanoyl-[acyl-carrier protein]:malonyl-[acyl-carrier-protein] C-acyltransferase (decarboxylating), EC 2.3.1.180
   H+ + Hexanoyl-ACP + Malonyl-acyl-carrierprotein- => CO2 + 3-oxooctanoyl-acp + ACP  (cytosol)
   Genes: sp_O07610_O07610 or sp_O31826_O31826 or sp_P23971_P23971 or sp_P94547_P94547 or sp_P96575_P96575 or sp_O07600_O07600 or sp_O34340_O34340 or sp_O34746_O34746

Subsystem: PWY66-429